Roseburia_inulinivorans (ChildrenGutMicrobialGEMs): genome-scale metabolic model of Roseburia inulinivorans

The model has 1058 reactions, 1011 metabolites and 0 genes. Metabolites by compartment: cytosol 914, extracellular 97.

Subsystems (reactions, genes):
- Reactions with no subsystem: 472, 0
- Exchange and demand reactions: 103, 0
- Purine metabolism: 44, 0
- Pyrimidine metabolism: 37, 0
- Porphyrin and chlorophyll metabolism: 36, 0
- Fatty acid biosynthesis: 17, 0
- Glycolysis / Gluconeogenesis: 16, 0
- Arginine and proline metabolism: 16, 0
- Glycine, serine and threonine metabolism: 15, 0
- Amino sugar and nucleotide sugar metabolism: 15, 0
- Cysteine and methionine metabolism: 15, 0
- Terpenoid backbone biosynthesis: 13, 0
- Nicotinate and nicotinamide metabolism: 13, 0
- Fatty acid elongation: 12, 0
- Alanine, aspartate and glutamate metabolism: 11, 0
- Phenylalanine, tyrosine and tryptophan biosynthesis: 11, 0
- Folate biosynthesis: 11, 0
- Histidine metabolism: 11, 0
- Pantothenate and CoA biosynthesis: 11, 0
- Galactose metabolism: 10, 0
- Pentose and glucuronate interconversions: 10, 0
- Pentose phosphate pathway: 10, 0
- Ubiquinone and other terpenoid-quinone biosynthesis: 10, 0
- Valine, leucine and isoleucine biosynthesis: 9, 0
- Riboflavin metabolism: 9, 0
- One carbon pool by folate: 8, 0
- Thiamine metabolism: 7, 0
- Pyruvate metabolism: 7, 0
- Streptomycin biosynthesis: 6, 0
- Lysine biosynthesis: 6, 0
- Peptidoglycan biosynthesis: 6, 0
- Starch and sucrose metabolism: 6, 0
- Glycerophospholipid metabolism: 5, 0
- Valine, leucine and isoleucine degradation: 5, 0
- Propanoate metabolism: 5, 0
- Glyoxylate and dicarboxylate metabolism: 5, 0
- Citrate cycle (TCA cycle): 4, 0
- Fructose and mannose metabolism: 4, 0
- Glycerolipid metabolism: 4, 0
- Vitamin B6 metabolism: 4, 0
- Nitrogen metabolism: 4, 0
- Lysine degradation: 3, 0
- D-Glutamine and D-glutamate metabolism: 3, 0
- Methane metabolism: 3, 0
- Phenylalanine metabolism: 3, 0
- Taurine and hypotaurine metabolism: 2, 0
- D-Alanine metabolism: 2, 0
- Inositol phosphate metabolism: 2, 0
- Glutathione metabolism: 2, 0
- Fatty acid degradation: 2, 0
- Carbon fixation in photosynthetic organisms: 2, 0
- Benzoate degradation: 2, 0
- Xylene degradation: 1, 0
- Selenocompound metabolism: 1, 0
- Lipopolysaccharide biosynthesis: 1, 0
- Butanoate metabolism: 1, 0
- Biosynthesis of siderophore group nonribosomal peptides: 1, 0
- Phosphonate and phosphinate metabolism: 1, 0
- Tropane, piperidine and pyridine alkaloid biosynthesis: 1, 0
- Toluene degradation: 1, 0
- beta-Alanine metabolism: 1, 0

Biomass reaction GramPositiveBiomass auto biomass: 0.186842 L-Threonine + 0.409331 Glycine + 41.2914 ATP + 0.00793966 CoA + 0.193398 L-Arginine + 37.16 H2O + 0.00793966 NAD + 0.0156072 TTP + 0.113498 L-Methionine + 0.267561 L-Alanine + 0.00793966 NADP + 0.307716 L-Valine + 0.00793966 Mg + 0.0424026 GTP + 0.00793966 ACP + 0.261005 L-Glutamate + 0.056954 L-Cysteine + 0.148326 L-Aspartate + 0.00858713 Dianteisoheptadecanoylphosphatidylglycerol + 0.216753 L-Serine + 0.0261242 CTP + 0.161028 L-Proline + 0.00180606 Bactoprenyl diphosphate + 0.00180606 Peptidoglycan polymer (n subunits) + 0.00793966 Putrescine + 0.00793966 Spermidine + 0.261005 L-Glutamine + 0.0156072 dATP + 0.34746 L-Leucine + 0.11104 L-Tyrosine + 0.00793966 Tetrahydrofolate + 0.00793966 K+ + Protein biosynthesis + 0.00793966 5-Methyltetrahydrofolate + 0.00793966 10-Formyltetrahydrofolate + 0.0282247 UTP + DNA replication + 0.00793966 Co2+ + 0.00793966 GSH + 0.148326 L-Asparagine + 0.00858713 Isoheptadecanoylcardiolipin (B. subtilis) + 0.00858713 Diisoheptadecanoylphosphatidylglycerol + 0.00793966 S-Adenosyl-L-methionine + 0.00793966 FAD + 0.00858713 Anteisoheptadecanoylcardiolipin (B. subtilis) + 0.00793966 Ubiquinone-8 + 0.00793966 TPP + 0.00793966 Riboflavin + RNA transcription + 0.270429 L-Isoleucine + 0.00180606 glycerol teichoic acid (n=45), linked, glucose substituted + 0.176189 L-Phenylalanine + 0.00793966 2-Demethylmenaquinone 8 + 0.0112685 dGTP + 0.323695 L-Lysine + 0.0819482 L-Histidine + 0.00793966 Fe2+ + 0.00793966 Cl- + 0.00793966 Menaquinone 8 + 0.0112685 dCTP + 0.00793966 Sulfate + 0.00180606 glycerol teichoic acid (n=45), linked, unsubstituted + 0.00793966 Cu2+ + 0.00858713 Stearoylcardiolipin (B. subtilis) + 0.00858713 Phosphatidylglycerol dioctadecanoyl + 0.00180606 glycerol teichoic acid (n=45), linked, D-ala substituted + 0.00793966 fe3 + 0.00180606 Stearoyllipoteichoic acid (n=24), linked, glucose substituted + 0.00858713 Diisoheptadecanoylphosphatidylethanolamine + 0.00793966 Zn2+ + 0.00180606 Anteisoheptadecanoyllipoteichoic acid (n=24), linked, unsubstituted + 0.00858713 Dianteisoheptadecanoylphosphatidylethanolamine + 0.00793966 Siroheme + 0.00180606 Isoheptadecanoyllipoteichoic acid (n=24), linked, glucose substituted + 0.00180606 Isoheptadecanoyllipoteichoic acid (n=24), linked, D-alanine substituted + 0.00793966 Mn2+ + 0.00180606 Anteisoheptadecanoyllipoteichoic acid (n=24), linked, glucose substituted + 0.0544956 L-Tryptophan + 0.00180606 Anteisoheptadecanoyllipoteichoic acid (n=24), linked, D-alanine substituted + 0.00180606 Stearoyllipoteichoic acid (n=24), linked, D-alanine substituted + 0.00180606 Isoheptadecanoyllipoteichoic acid (n=24), linked, N-acetyl-D-glucosamine + 0.00793966 Ca2+ + 0.00180606 Stearoyllipoteichoic acid (n=24), linked, N-acetyl-D-glucosamine + 0.00180606 Stearoyllipoteichoic acid (n=24), linked, unsubstituted + 0.00793966 Pyridoxal phosphate + 0.00180606 tcam + 0.00793966 Calomide + 0.00180606 Anteisoheptadecanoyllipoteichoic acid (n=24), linked, N-acetyl-D-glucosamine + 0.00858713 phosphatidylethanolamine dioctadecanoyl + 0.00793966 Heme + 0.00180606 Isoheptadecanoyllipoteichoic acid (n=24), linked, unsubstituted => 0.184897 PPi + 41.257 H+ + 41.257 ADP + 41.2491 Phosphate + 0.00722423 Peptidoglycan polymer (n-1 subunits) + 0.00793966 Dimethylbenzimidazole + 0.00793966 Cobinamide + 0.00793966 apo-ACP + Biomass